Pathway: Ribosome - Wolbachia endosymbiont of Delia radicum
KEGG pathway wej03010
Organism: Wolbachia endosymbiont of Delia radicum (Prokaryotes > Bacteria > Alphaproteobacteria > Wolbachia)
Derived from the reference map by orthology, which does not show that the pathway is active here.
Class: Genetic Information Processing > Translation

[Genes]
* L2227_02430: 30S ribosomal protein S1 [K02945]
* rpsB (L2227_03020): 30S ribosomal protein S2 [K02967]
* rpsC (L2227_01450): 30S ribosomal protein S3 [K02982]
* rpsD (L2227_00730): 30S ribosomal protein S4 [K02986]
* rpsE (L2227_01395): 30S ribosomal protein S5 [K02988]
* L2227_07425: 30S ribosomal protein S6 [K02990]
* rpsG (L2227_06885): 30S ribosomal protein S7 [K02992]
* rpsH (L2227_01410): 30S ribosomal protein S8 [K02994]
* rpsI (L2227_04760): 30S ribosomal protein S9 [K02996]
* rpsJ (L2227_01485): 30S ribosomal protein S10 [K02946]
* rpsK (L2227_01370): 30S ribosomal protein S11 [K02948]
* rpsL (L2227_06890): 30S ribosomal protein S12 [K02950]
* rpsM (L2227_01375): 30S ribosomal protein S13 [K02952]
* rpsN (L2227_01415): 30S ribosomal protein S14 [K02954]
* rpsO (L2227_06365): 30S ribosomal protein S15 [K02956]
* rpsP (L2227_07350): 30S ribosomal protein S16 [K02959]
* rpsQ (L2227_01435): 30S ribosomal protein S17 [K02961]
* rpsR (L2227_07420): 30S ribosomal protein S18 [K02963]
* rpsS (L2227_01460): 30S ribosomal protein S19 [K02965]
* rpsT (L2227_04945): 30S ribosomal protein S20 [K02968]
* rpsU (L2227_06010): 30S ribosomal protein S21 [K02970]
* rplA (L2227_06850): 50S ribosomal protein L1 [K02863]
* rplB (L2227_01465): 50S ribosomal protein L2 [K02886]
* rplC (L2227_01480): 50S ribosomal protein L3 [K02906]
* rplD (L2227_01475): 50S ribosomal protein L4 [K02926]
* rplE (L2227_01420): 50S ribosomal protein L5 [K02931]
* rplF (L2227_01405): 50S ribosomal protein L6 [K02933]
* rplL (L2227_06840): 50S ribosomal protein L7/L12 [K02935]
* rplI (L2227_07415): 50S ribosomal protein L9 [K02939]
* rplJ (L2227_06845): 50S ribosomal protein L10 [K02864]
* L2227_06855: 50S ribosomal protein L11 [K02867]
* rplM (L2227_04765): 50S ribosomal protein L13 [K02871]
* rplN (L2227_01430): 50S ribosomal protein L14 [K02874]
* rplO (L2227_01390): 50S ribosomal protein L15 [K02876]
* rplP (L2227_01445): 50S ribosomal protein L16 [K02878]
* rplQ (L2227_01360): 50S ribosomal protein L17 [K02879]
* rplR (L2227_01400): 50S ribosomal protein L18 [K02881]
* rplS (L2227_05425): 50S ribosomal protein L19 [K02884]
* rplT (L2227_00520): 50S ribosomal protein L20 [K02887]
* rplU (L2227_03430): 50S ribosomal protein L21 [K02888]
* rplV (L2227_01455): 50S ribosomal protein L22 [K02890]
* L2227_01470: 50S ribosomal protein L23 [K02892]
* rplX (L2227_01425): 50S ribosomal protein L24 [K02895]
* L2227_03615: 50S ribosomal protein L25/general stress protein Ctc [K02897]
* rpmA (L2227_03435): 50S ribosomal protein L27 [K02899]
* rpmB (L2227_00755): 50S ribosomal protein L28 [K02902]
* rpmC (L2227_01440): 50S ribosomal protein L29 [K02904]
* rpmE (L2227_00470): 50S ribosomal protein L31 [K02909]
* rpmF (L2227_05590): 50S ribosomal protein L32 [K02911]
* rpmG (L2227_06170): 50S ribosomal protein L33 [K02913]
* rpmH (L2227_07225): 50S ribosomal protein L34 [K02914]
* rpmI (L2227_00525): 50S ribosomal protein L35 [K02916]
* ykgO (L2227_01600): type B 50S ribosomal protein L36 [K02919]
* L2227_07200: 23S ribosomal RNA [K01980]
